Cardiolipin Biosynthesis CL(a-13:0/i-12:0/a-25:0/i-24:0) (SMP0045363, PW046269)

Organism: Homo sapiens
Category: Disease

Description
Cardiolipin (CL) is an important component of the inner mitochondrial membrane where it constitutes about 20% of the total lipid composition. It is essential for the optimal function of numerous enzymes that are involved in mitochondrial energy metabolism. (Wikipedia) Cardiolipin biosynthesis occurs mainly in the mitochondria, but there also exists an alternative synthesis route for CDP-diacylglycerol that takes place in the endoplasmic reticulum. This second route may supplement this pathway. All membrane-localized enzymes are coloured dark green in the image. First, dihydroxyacetone phosphate (or glycerone phosphate) from glycolysis is used by the cytosolic enzyme glycerol-3-phosphate dehydrogenase [NAD(+)] to synthesize sn-glycerol 3-phosphate. Second, the mitochondrial outer membrane enzyme glycerol-3-phosphate acyltransferase esterifies an acyl-group to the sn-1 position of sn-glycerol 3-phosphate to form 1-acyl-sn-glycerol 3-phosphate (lysophosphatidic acid or LPA). Third, the enzyme 1-acyl-sn-glycerol-3-phosphate acyltransferase converts LPA into phosphatidic acid (PA or 1,2-diacyl-sn-glycerol 3-phosphate) by esterifying an acyl-group to the sn-2 position of the glycerol backbone. PA is then transferred to the inner mitochondrial membrane to continue cardiolipin synthesis. Fourth, magnesium-dependent phosphatidate cytidylyltransferase catalyzes the conversion of PA into CDP-diacylglycerol. Fifth, CDP-diacylglycerol--glycerol-3-phosphate 3-phosphatidyltransferase synthesizes phosphatidylglycerophosphate (PGP). Sixth, phosphatidylglycerophosphatase and protein-tyrosine phosphatase dephosphorylates PGP to form phosphatidylglycerol (PG). Last, cardiolipin synthase catalyzes the synthesis of cardiolipin by transferring a phosphatidyl group from a second CDP-diacylglycerol to PG. It requires a divalent metal cation cofactor. Newly synthesized cardiolipins undergo remodeling, a process carried out by the enzyme tafazzin. A mutated tafazzin gene disrupts this post-synthetic remodeling and causes Barth syndrome (BTHS), an X-linked human disease (PMID: 16973164). BTHS patients seem to lack acyl specificity and consequently, many potential cardiolipin species can exist (PMID: 16226238).

Reactions and transport
1. NADH + Dihydroxyacetone phosphate + Hydrogen Ion => NAD + Glycerol 3-phosphate; catalysed by Glycerol-3-phosphate dehydrogenase [NAD(+)], cytoplasmic (GPD1)
2. Anteisotridecanoyl-CoA + Glycerol 3-phosphate => Coenzyme A + LPA(a-13:0/0:0); catalysed by Glycerol-3-phosphate acyltransferase 1, mitochondrial (GPAM)
3. Isododecanoyl-CoA + LPA(a-13:0/0:0) => Coenzyme A + PA(a-13:0/i-12:0); catalysed by 1-acyl-sn-glycerol-3-phosphate acyltransferase epsilon (AGPAT5)
4. PA(a-13:0/i-12:0) + Cytidine triphosphate => CDP-DG(a-13:0/i-12:0) + Pyrophosphate; catalysed by Phosphatidate cytidylyltransferase 2 (CDS2); EC 2.7.7.41
5. CDP-DG(a-13:0/i-12:0) + Glycerol 3-phosphate => Cytidine monophosphate + PGP(a-13:0/i-12:0); catalysed by CDP-diacylglycerol--glycerol-3-phosphate 3-phosphatidyltransferase, mitochondrial (PGS1); EC 2.7.8.5
6. Water + PGP(a-13:0/i-12:0) => PG(a-13:0/i-12:0) + Phosphate; catalysed by Phosphatidylglycerophosphatase and protein-tyrosine phosphatase 1 (PTPMT1)
7. CDP-DG(a-25:0/i-24:0) + PG(a-13:0/i-12:0) => Cytidine monophosphate + CL(a-13:0/i-12:0/a-25:0/i-24:0); catalysed by Cardiolipin synthase (CRLS1)

Linked pathways
Glycolysis via Dihydroxyacetone phosphate

Proteins
Phosphatidate cytidylyltransferase 2 (CDS2, O95674); Cardiolipin synthase (CRLS1, Q9UJA2); CDP-diacylglycerol--glycerol-3-phosphate 3-phosphatidyltransferase, mitochondrial (PGS1, Q32NB8); Glycerol-3-phosphate acyltransferase 1, mitochondrial (GPAM, Q9HCL2); Glycerol-3-phosphate dehydrogenase [NAD(+)], cytoplasmic (GPD1, P21695); Phosphatidylglycerophosphatase and protein-tyrosine phosphatase 1 (PTPMT1, Q8WUK0); 1-acyl-sn-glycerol-3-phosphate acyltransferase epsilon (AGPAT5, Q9NUQ2)

Metabolites
Anteisotridecanoyl-CoA; CDP-DG(a-13:0/i-12:0); CDP-DG(a-25:0/i-24:0); CL(a-13:0/i-12:0/a-25:0/i-24:0); Coenzyme A; Cytidine monophosphate; Cytidine triphosphate; Dihydroxyacetone phosphate; Glycerol 3-phosphate; Hydrogen Ion; Isododecanoyl-CoA; LPA(a-13:0/0:0); NAD; NADH; PA(a-13:0/i-12:0); PG(a-13:0/i-12:0); PGP(a-13:0/i-12:0); Phosphate; Pyrophosphate; Water

References
PMID 16678169, PMID 21173190, PMID 22409430, PMID 18238778, PMID 16460752, PMID 24549054, PMID 7772607, PMID 14702039, PMID 17974005